AGORA2 Escherichia coli KTE87, a genome-scale metabolic model of Escherichia coli KTE87: subsystems with one or two reactions

Toluene degradation
- (Hydroxymethylphenyl)succinyl-CoA + NAD+ <-> Benzoylsuccinyl-CoA + H+ + NADH in the cytosol. (3S)-3-Hydroxyacyl-CoA:NAD+ oxidoreductase, encoded by A1W7_RS01840 or A1W7_RS09815.
- 4-Methylmuconolactone <-> 3-Methylmuconolactone in the cytosol. 4-Carboxymethyl-4-methylbut-2-en-1,4-olide methylmutase, encoded by WP_001304818.1.

Carbon fixation pathways in prokaryotes
- 3-hydroxypropanoyl-CoA(4-) <-> H2O + acryloyl-CoA(4-) in the cytosol. 3-Hydroxypropionyl-CoA hydro-lyase, encoded by (A1W7_RS09815 or A1W7_RS01840 or WP_001059069.1) or (A1W7_RS12890 or WP_001069461.1).

Glycine, serine and threonine metabolism
- 2-Aminobut-2-enoate + H2O <-> 2-Oxobutanoate + Ammonium in the cytosol. 2-Aminobut-2-enoate aminohydrolase (spontaneous), encoded by A1W7_RS12565.

Ether lipid metabolism
- Acyl coenzyme A + 1-Alkenylglycerophosphocholine <-> Choline plasmalogen + CoA + H+ in the cytosol. Acyl-CoA:1-O-alk-1-enyl-glycero-3-phosphocholine 2-O-acyltransferase, encoded by WP_001213845.1.

Atrazine degradation
- Biuret + H2O <-> Allophanate + Ammonium in the cytosol. biuret amidohydrolase, encoded by A1W7_RS04945 or WP_000114984.1.
- Biuret + H2O + H+ <-> CO2 + Ammonium + Urea in the cytosol. Biuret amidohydrolase, encoded by WP_000114984.1 or A1W7_RS04945.

Transport, extracellular
- Benzamide [extracellular space] <-> Benzamide [periplasm]. Benzamide diffusion extracellular to periplasm, no gene assigned.

C5-branched dibasic acid metabolism
- (3S)-Citryl-CoA <-> Acetyl-CoA + H+ + Oxaloacetate in the cytosol. (3S)-citryl-CoA oxaloacetate-lyase (acetyl-CoA-forming), encoded by A1W7_RS16560 or WP_000478680.1.

Oxidative phosphorylation
- 2 Ferrocytochrome C + Hydrogen peroxide + 2 H+ -> 2 Ferricytochrome c + 2 H2O in the cytosol. Cytochrome c peroxidase (EC 1.11.1.5), encoded by WP_000784838.1.
- H2O + Diphosphate -> H+ + 2 phosphate in the cytosol. Inorganic Diphosphatase (EC 3.6.1.1), encoded by WP_000055072.1 or A1W7_RS23220.

Biosynthesis of siderophore group nonribosomal peptides
- H2O + Isochorismate -> 2,3-Dihydro-2,3-dihydroxybenzoate + Pyruvate in the cytosol. isochorismatase (EC 3.3.2.1), encoded by A1W7_RS18820 or (A1W7_RS01950 or WP_001007140.1 or WP_000891621.1).
- 2,3-Dihydro-2,3-dihydroxybenzoate + NAD+ <-> 2,3-Dihydroxybenzoate + H+ + NADH in the cytosol. 2,3-dihydro-2,3-dihydroxybenzoate dehydrogenase (EC 1.3.1.28), encoded by A1W7_RS18815.

Nicotine degradation
- 2,3-Dimethylmalate <-> Propionate + Pyruvate in the cytosol. 2,3-Dimethylmalate pyruvate-lyase, encoded by WP_000639996.1.

Diterpenoid biosynthesis
- 2-Oxoglutarate + Gibberellin A9 + O2 <-> CO2 + Gibberellin A4 + Succinate in the cytosol. (Gibberellin-9),2-oxoglutarate:oxygen oxidoreductase (3beta-hydroxylating), encoded by WP_000004079.1.
- 2-Oxoglutarate + Gibberellin 20 + O2 -> CO2 + Gibberellin 1 + Succinate in the cytosol. (Gibberellin-20),2-oxoglutarate:oxygen oxidoreductase (3beta-hydroxylating), encoded by WP_000004079.1.

Heparan sulfate degradation
- H2O + Lactulose -> D-Fructose + D-Galactose in the cytosol. B-galactosidase (Lactulose), encoded by 1182692.3.928_12.peg.

tRNA Charging
- L-Glutamyl-tRNA(Glu) + H+ + NADPH -> L-Glutamate 1-semialdehyde + NADP+ + tRNA (Glu) in the cytosol. glutamyl-tRNA reductase (EC 1.2.1.70), encoded by A1W7_RS15810 or WP_000173201.1.
- ATP + L-glutamate + tRNA (Glu) -> AMP + L-Glutamyl-tRNA(Glu) + Diphosphate in the cytosol. Glutamyl-tRNA synthetase (EC 6.1.1.17), encoded by A1W7_RS09580.

Glycosphingolipid metabolism
- gibberellin A1(1-) + H2O -> GA2 + D-Galactose in the cytosol. Beta-Galactosidase (EC 3.2.1.23), encoded by A1W7_RS19790 or WP_000177874.1.

Arachidonic acid metabolism
- 5(S)-HPETE(1-) + 2 Reduced glutathione -> 5(S)-HETE + Oxidized glutathione + H2O in the cytosol. Glutathione Peroxidase (EC 1.11.1.9), encoded by A1W7_RS13555 or WP_001154183.1.

Bile acid synthesis
- 3a,7a-Dihydroxy-5b-24-oxocholestanoyl-CoA + CoA -> chenodeoxycholoyl coenzyme a + Propanoyl-CoA in the cytosol. Propanoyl Coenzyme A C-Acyltransferase cytosolic, encoded by A1W7_RS19800 or WP_001298545.1.
- NAD+ + 5beta-cholestane-3alpha,7alpha,26-triol <-> H+ + NADH + 3alpha,7alpha-dihydroxy-5beta-cholestan-26-al in the cytosol. Alcohol Dehydrogenase Bile Acid Biosynthesis, encoded by A1W7_RS19850 or A1W7_RS18430 or WP_000234746.1 or A1W7_RS23045 or A1W7_RS14735 or A1W7_RS03395 or A1W7_RS15635 or A1W7_RS01675 or WP_000737369.1.

Histone phosphorylation
- Protein serine <-> [Protein]-D-serine in the cytosol. [Protein]-L-serine epimerase, encoded by WP_001529515.1 or A1W7_RS01190.
- ATP + Protein histidine -> ADP + H+ + Protein N-pros-phosphohistidine in the cytosol. ATP:protein-L-histidine N(pi)-phosphotransferase, encoded by A1W7_RS05750 or A1W7_RS10025 or WP_000095707.1.

Limonene and pinene degradation
- cis-2-Methyl-5-isopropylhexa-2,5-dienal + H2O + NAD+ <-> cis-2-Methyl-5-isopropylhexa-2,5-dienoic acid + 2 H+ + NADH in the cytosol. cis-2-Methyl-5-isopropylhexa-2,5-dienal dehydrogenase, encoded by A1W7_RS04190 or WP_000799949.1 or WP_001289179.1.
- H2O + NAD+ + trans-2-Methyl-5-isopropylhexa-2,5-dienal <-> 2 H+ + NADH + trans-2-Methyl-5-isopropylhexa-2,5-dienoic acid in the cytosol. trans-2-Methyl-5-isopropylhexa-2,5-dienal dehydrogenase, encoded by A1W7_RS04190 or WP_001289179.1 or WP_000799949.1.

Naphthalene degradation
- 2-Methylnaphthalene + Fumarate -> Naphthyl-2-methyl-succinic acid in the cytosol. Spore photoproduct lyase (EC 4.1.99.-), encoded by WP_001076989.1.
- Naphthyl-2-methyl-succinic acid + Succinyl-CoA <-> Naphthyl-2-methyl-succinyl-CoA + Succinate in the cytosol. Acetyl-CoA:acetoacetyl-CoA transferase, alpha subunit (EC 2.8.3.8) (EC 2.8.3.-), encoded by (A1W7_RS13640 or A1W7_RS10375 or A1W7_RS00715) and (A1W7_RS00715 or A1W7_RS13640 or A1W7_RS10370).

D-Arginine and D-ornithine metabolism
- Ornithine <-> D-ornithinium(1+) in the cytosol. Ornithine racemase, encoded by A1W7_RS01840 or A1W7_RS09815.

Cyanoamino acid metabolism
- (Z)-Phenylacetaldehyde oxime <-> Benzyl cyanide + H2O in the cytosol. (Z)-phenylacetaldehyde-oxime hydro-lyase, encoded by A1W7_RS00700 or A1W7_RS15930.

CoA catabolism
- H2O + pantetheine -> cysteaminium + (R)-Pantothenate in the cytosol. (R)-Pantetheine Amidohydrolase (EC 3.5.1.92), encoded by WP_000368521.1 or A1W7_RS13405.
- N-[(R)-pantothenoyl]-L-cysteinate + ATP <-> N-((R)-4-Phosphopantothenoyl)-L-cysteine + ADP + H+ in the cytosol. ATP:Pantothenate 4-Phosphotransferase (EC 2.7.1.33), encoded by A1W7_RS01150.

Lipoate metabolism
- ATP + Lipoate <-> lipoyl-AMP(1-) + Diphosphate in the cytosol. RE1944 (EC 2.3.1.65), encoded by A1W7_RS22315 or A1W7_RS22310.

Isoquinoline alkaloid biosynthesis
- 1,2-Dehydroreticulinium + NADPH <-> NADP+ + (R)-Reticuline in the cytosol. (R)-reticuline:NADP+ oxidoreductase, encoded by A1W7_RS03810.
- S-Adenosyl-L-methionine + Phospholipid olefinic fatty acid <-> S-Adenosyl-L-homocysteine + H+ + Phospholipid methylene fatty acid in the cytosol. S-Adenosyl-L-methionine:unsaturated-phospholipid methyltransferase, encoded by A1W7_RS01895.

Carbon fixation in photosynthetic organisms
- H2O + Sedoheptulose 1,7-bisphosphate -> phosphate + Sedoheptulose 7-phosphate in the cytosol. Sedoheptulose 1,7-bisphosphate 1-phosphohydrolase, encoded by A1W7_RS11415.

Selenoamino acid metabolism
- H2O + Se-Adenosylselenohomocysteine -> Adenosine + Selenohomocysteine in the cytosol. Se-Adenosylselenohomocysteine Hydrolase (EC 3.3.1.1), encoded by WP_001007140.1 or A1W7_RS01950 or WP_000891621.1.
- ATP + H2O + Selenide -> AMP + phosphate + Selenophosphate in the cytosol. Selenophosphate Synthase (EC 2.7.9.3), encoded by A1W7_RS13295 or (WP_001304310.1 or WP_000371928.1).